One subsystem of output_pathwaytools_HS (PaulineGHG/aucomana), a genome-scale metabolic model of an organism or community that the file does not name: 11 reactions and 19 genes.

- 2-phospho-D-glycerate ⇌ H2O + phosphoenolpyruvate in the cytosol. phosphopyruvate hydratase, encoded by CP000802_1_2914.
- H+ + phosphoenolpyruvate + ADP → ATP + pyruvate in the cytosol. pyruvate kinase I, encoded by (CP000802_1_1749) or (CP000802_1_1941).
- H2O + ATP + pyruvate ⇌ 2 H+ + phosphate + phosphoenolpyruvate + AMP in the cytosol. phosphoenolpyruvate synthase, encoded by CP000802_1_1774.
- 2-phospho-D-glycerate ⇌ 3-phospho-D-glycerate in the cytosol. 2,3-bisphosphoglycerate-independent phosphoglycerate mutase, encoded by (CP000802_1_3826) or (CP000802_1_0806).
- 3-phospho-D-glycerate + ATP ⇌ 3-phospho-D-glyceroyl phosphate + ADP in the cytosol. phosphoglycerate kinase, encoded by CP000802_1_3081.
- D-glyceraldehyde 3-phosphate + phosphate + NAD+ ⇌ H+ + 3-phospho-D-glyceroyl phosphate + NADH in the cytosol. glyceraldehyde-3-phosphate dehydrogenase (phosphorylating), encoded by (CP000802_1_1855) or (CP000802_1_1494).
- 2-phospho-D-glycerate ⇌ 3-phospho-D-glycerate in the cytosol. 2,3-bisphosphoglycerate-independent phosphoglycerate mutase, encoded by (CP000802_1_3826) or (CP000802_1_0806).
- ATP + β-D-fructofuranose 6-phosphate → H+ + ADP + β-D-fructose 1,6-bisphosphate in the cytosol. 6-phosphofructokinase, encoded by (CP000802_1_1796) or (CP000802_1_4145).
- β-D-fructose 1,6-bisphosphate ⇌ glycerone phosphate + D-glyceraldehyde 3-phosphate in the cytosol. fructose-bisphosphate aldolase, encoded by (CP000802_1_3080) or (CP000802_1_1849) or (CP000802_1_2223).
- D-glyceraldehyde 3-phosphate ⇌ glycerone phosphate in the cytosol. triosephosphate isomerase, encoded by CP000802_1_4149.
- β-D-fructose 1,6-bisphosphate + H2O → phosphate + β-D-fructofuranose 6-phosphate in the cytosol. phosphatase YbhA, encoded by (CP000802_1_3085) or (CP000802_1_0817) or (CP000802_1_4484) or (CP000802_1_4155).

Genes: CP000802_1_2914, CP000802_1_3826, CP000802_1_0806, CP000802_1_1796, CP000802_1_4145, CP000802_1_3080, CP000802_1_1849, CP000802_1_2223, CP000802_1_3085, CP000802_1_0817, CP000802_1_4484, CP000802_1_4155, CP000802_1_1855, CP000802_1_1494, CP000802_1_1749, CP000802_1_1941, CP000802_1_1774, CP000802_1_3081, CP000802_1_4149

Subsystem: glycolysis II (from fructose 6-phosphate)